sulfide oxidation IV (metazoa) in Nostoc punctiforme
Subsystem of Nostoc-punctiforme (paromita98/RECONSTRUCTION-OF-GENOME-SCALE-METABOLIC-MODEL), a genome-scale metabolic model of Nostoc punctiforme. It holds 5 reactions.

- H2O + O2 + S → H+ + Sulfite in the cytosol. Sulfur:oxygen oxidoreductase (EC 1.13.11.18), no gene assigned.
- H2O + O2 + Sulfite → H+ + H2O2 + Sulfate in the cytosol. Sulfite:oxygen oxidoreductase (EC 1.8.3.1), no gene assigned.
- HCN + H2S2O3 → H+ + Sulfite + Thiocyanate in the cytosol. thiosulfate:cyanide sulfurtranserase (EC 2.8.1.1), no gene assigned.
- H2O + O2 + S-Sulfanylglutathione → 2 H+ + GSH + Sulfite in the cytosol. S-sulfanylglutathione:oxygen oxidoreductase (EC 1.13.11.18), no gene assigned.
- H+ + GSH + S ⇌ S-Sulfanylglutathione in the cytosol. R08677 (EC 1.13.11.18), no gene assigned.